Nucleotide metabolism: Purine metabolism in an organism or community that the file does not name
Subsystem of iMK_draft06 (jdtibochab/sensitivityAnalysis), a genome-scale metabolic model of an organism or community that the file does not name. It holds 69 reactions and 160 genes.
The model file names no subsystems; reactions are grouped by the subsystem or pathway that their identifiers have in BiGG, VMH, KEGG or MetaCyc, so a group may be only a fragment of its pathway.

1. Adenosine monophosphate deaminase (AMPDA), EC 3.5.4.17, 3.5.4.6
   AMP C10H12N5O7P + H+ + H2O => Ammonium + IMP C10H11N4O8P  (cytosol)
   Genes: CylT014628-RA
   Note: Reaction included by getModelFromHomology

2. IMP dehydrogenase (IMPD), EC 1.1.1.205
   H2O + IMP C10H11N4O8P + NAD+ => H+ + NADH + Xanthosine 5'-phosphate  (cytosol)
   Genes: CylT008453-RA
   Note: Reaction included by getModelFromHomology

3. GMP synthase (GMPS), EC 6.3.5.2
   ATP C10H12N5O13P3 + Ammonium + Xanthosine 5'-phosphate => AMP C10H12N5O7P + Diphosphate + GMP C10H12N5O8P + 2 H+  (cytosol)
   Genes: CylT004093-RA or CylT004540-RA or CylT007593-RA or CylT011012-RA or CylT013715-RA or CylT014127-RA
   Note: Reaction included by getModelFromHomology

4. 5'-nucleotidase (GMP) (NTD9), EC 3.1.3.5
   GMP C10H12N5O8P + H2O <=> Guanosine + Phosphate  (cytosol)
   Genes: CylT003149-RA or CylT018571-RA
   Note: Reaction included by getModelFromHomology

5. Purine-nucleoside phosphorylase (Guanosine) (PUNP3), EC 2.4.2.1, 2.4.2.15
   Alpha-D-Ribose 1-phosphate + Guanine <=> Guanosine + Phosphate  (cytosol)
   Genes: CylT002581-RA
   Note: Reaction included by getModelFromHomology

6. Guanylate kinase (GMP:ATP) (GK1_EXP_2), EC 2.7.4.8
   ATP C10H12N5O13P3 + GMP C10H12N5O8P => ADP C10H12N5O10P2 + GDP C10H12N5O11P2  (cytosol)
   Genes: CylT001092-RA or CylT007619-RA
   Note: Reaction included by getModelFromHomology

7. Guanylate kinase (GMP:ATP) (GK1), EC 2.7.4.8
   ATP C10H12N5O13P3 + GMP C10H12N5O8P => ADP C10H12N5O10P2 + GDP C10H12N5O11P2  (cytosol)
   Genes: CylT001092-RA or CylT007619-RA or CylT010997-RA or CylT024556-RA

8. Guanine phosphoribosyltransferase (GUAPRT), EC 2.4.2.22, 2.4.2.7, 2.4.2.8
   5-Phospho-alpha-D-ribose 1-diphosphate + Guanine <=> Diphosphate + GMP C10H12N5O8P  (cytosol)
   Genes: CylT018929-RA

9. GMP synthase (GMPS2), EC 6.3.5.2
   ATP C10H12N5O13P3 + H2O + L-Glutamine + Xanthosine 5'-phosphate => AMP C10H12N5O7P + Diphosphate + GMP C10H12N5O8P + 2 H+ + L-Glutamate  (cytosol)
   Genes: CylT004093-RA or CylT004540-RA or CylT007593-RA or CylT011012-RA or CylT013715-RA or CylT014127-RA
   Note: Reaction included by getModelFromHomology

10. 5'-nucleotidase (XMP) (NTD10), EC 3.1.3.5
   H2O + Xanthosine 5'-phosphate => Phosphate + Xanthosine  (cytosol)
   Genes: CylT003149-RA or CylT018571-RA
   Note: Reaction included by getModelFromHomology

11. Purine-nucleoside phosphorylase (Xanthosine) (PUNP7), EC 2.4.2.-, 2.4.2.1
   Alpha-D-Ribose 1-phosphate + Xanthine <=> Phosphate + Xanthosine  (cytosol)
   Genes: CylT002581-RA
   Note: Reaction included by getModelFromHomology

12. Xanthine phosphoribosyltransferase (XPPT), EC 2.4.2.22, 2.4.2.8
   5-Phospho-alpha-D-ribose 1-diphosphate + Xanthine <=> Diphosphate + Xanthosine 5'-phosphate  (cytosol)
   Genes: CylT018929-RA

13. Adenylosuccinate synthase (ADSS), EC 6.3.4.4
   GTP C10H12N5O14P3 + IMP C10H11N4O8P + L-Aspartate => GDP C10H12N5O11P2 + 2 H+ + N6-(1,2-Dicarboxyethyl)-AMP + Phosphate  (cytosol)
   Genes: CylT004268-RA or CylT004655-RA or CylT007498-RA or CylT008691-RA or CylT011146-RA or CylT013280-RA
   Note: Reaction included by getModelFromHomology

14. Adenylsuccinate lyase (ADSL1r), EC 4.3.2.2
   N6-(1,2-Dicarboxyethyl)-AMP => AMP C10H12N5O7P + Fumarate  (cytosol)
   Genes: CylT001079-RA
   Note: Reaction included by getModelFromHomology

15. Adenylosuccinate lyase (ADSL2r), EC 4.3.2.2
   (S)-2-[5-Amino-1-(5-phospho-D-ribosyl)imidazole-4-carboxamido]succinate <=> 5-Amino-1-(5-Phospho-D-ribosyl)imidazole-4-carboxamide + Fumarate  (cytosol)
   Genes: CylT001079-RA
   Note: Reaction included by getModelFromHomology

16. Phosphoribosylaminoimidazolecarboxamide formyltransferase (AICART), EC 2.1.2.3
   10-Formyltetrahydrofolate + 5-Amino-1-(5-Phospho-D-ribosyl)imidazole-4-carboxamide <=> 5,6,7,8-Tetrahydrofolate + 5-Formamido-1-(5-phospho-D-ribosyl)imidazole-4-carboxamide  (cytosol)
   Genes: CylT015993-RA
   Note: Reaction included by getModelFromHomology

17. IMP cyclohydrolase (IMPC), EC 2.1.2.3, 3.5.4.10
   5-Formamido-1-(5-phospho-D-ribosyl)imidazole-4-carboxamide <=> H2O + IMP C10H11N4O8P  (cytosol)
   Genes: CylT015993-RA
   Note: Reaction included by getModelFromHomology

18. 5'-nucleotidase (IMP) (NTD11), EC 3.1.3.5, 3.1.3.99
   H2O + IMP C10H11N4O8P => Inosine + Phosphate  (cytosol)
   Genes: CylT003149-RA or CylT018571-RA
   Note: Reaction included by getModelFromHomology

19. Purine-nucleoside phosphorylase (Inosine) (PUNP5), EC 2.4.2.1, 2.4.2.15
   Alpha-D-Ribose 1-phosphate + Hypoxanthine <=> Inosine + Phosphate  (cytosol)
   Genes: CylT002581-RA
   Note: Reaction included by getModelFromHomology

20. Hypoxanthine phosphoribosyltransferase (Hypoxanthine) (HXPRT), EC 2.4.2.8
   5-Phospho-alpha-D-ribose 1-diphosphate + Hypoxanthine <=> Diphosphate + IMP C10H11N4O8P  (cytosol)
   Genes: CylT018929-RA

21. Phosphoribosylglycinamide formyltransferase (GARFT), EC 2.1.2.2
   10-Formyltetrahydrofolate + N1-(5-Phospho-D-ribosyl)glycinamide <=> 5,6,7,8-Tetrahydrofolate + H+ + N2-Formyl-N1-(5-phospho-D-ribosyl)glycinamide  (cytosol)
   Genes: CylT004435-RA or CylT004644-RA or CylT007505-RA or CylT011187-RA or CylT019365-RA
   Note: Reaction included by getModelFromHomology

22. Phosphoribosylformylglycinamidine synthase (PRFGS), EC 6.3.5.3
   ATP C10H12N5O13P3 + H2O + L-Glutamine + N2-Formyl-N1-(5-phospho-D-ribosyl)glycinamide => 2-(Formamido)-N1-(5-phospho-D-ribosyl)acetamidine + ADP C10H12N5O10P2 + H+ + L-Glutamate + Phosphate  (cytosol)
   Genes: CylT008325-RA
   Note: Reaction included by getModelFromHomology

23. Phosphoribosylaminoimidazole synthase (PRAIS), EC 6.3.3.1
   2-(Formamido)-N1-(5-phospho-D-ribosyl)acetamidine + ATP C10H12N5O13P3 => 5-amino-1-(5-phospho-D-ribosyl)imidazole + ADP C10H12N5O10P2 + 2 H+ + Phosphate  (cytosol)
   Genes: CylT004435-RA or CylT004644-RA or CylT007505-RA or CylT011187-RA or CylT019365-RA
   Note: Reaction included by getModelFromHomology

24. Phosphoribosylaminoimidazole carboxylase (AIRCr), EC 4.1.1.21
   5-amino-1-(5-phospho-D-ribosyl)imidazole-4-carboxylate + H+ <=> 5-amino-1-(5-phospho-D-ribosyl)imidazole + CO2  (cytosol)
   Genes: CylT000537-RA
   Note: Reaction included by getModelFromHomology

25. Pyruvate kinase(3) (PYK3), EC 2.7.1.40
   GDP C10H12N5O11P2 + H+ + Phosphoenolpyruvate => GTP C10H12N5O14P3 + Pyruvate  (cytosol)
   Genes: CylT006159-RA or CylT006237-RA or CylT013595-RA or CylT016836-RA
   Note: Reaction included by getModelFromHomology

26. ATP:Sulfate adenylyltransferase, chloroplast (SUAT_h)
   ATP C10H12N5O13P3 + H+ + Sulfate => Adenosine 5'-phosphosulfate + Diphosphate  (chloroplast)
   Genes: CylT005096-RA or CylT007351-RA or CylT008972-RA or CylT011662-RA
   Note: Reaction included by getModelFromHomology

27. Phosphoribosylaminoimidazolesuccinocarboxamide synthase (PRASCSi), EC 6.3.2.6
   5-amino-1-(5-phospho-D-ribosyl)imidazole-4-carboxylate + ATP C10H12N5O13P3 + L-Aspartate => (S)-2-[5-Amino-1-(5-phospho-D-ribosyl)imidazole-4-carboxamido]succinate + ADP C10H12N5O10P2 + H+ + Phosphate  (cytosol)
   Genes: CylT000508-RA or CylT004102-RA
   Note: Reaction included by getModelFromHomology

28. Carbamate kinase (CBMK_m)
   ATP C10H12N5O13P3 + Ammonium + CO2 => ADP C10H12N5O10P2 + Carbamoyl phosphate + 2 H+  (mitochondria)
   Genes: CylT010080-RA
   Note: Reaction included by getModelFromHomology

29. Glutamine phosphoribosyldiphosphate amidotransferase (GLUPRT), EC 2.4.2.14
   5-Phospho-alpha-D-ribose 1-diphosphate + H2O + L-Glutamine => 5-Phospho-beta-D-ribosylamine + Diphosphate + L-Glutamate  (cytosol)
   Genes: CylT001380-RA
   Note: Reaction included by getModelFromHomology

30. Phosphoribosylglycinamide synthase (PRAGSr), EC 6.3.4.13
   5-Phospho-beta-D-ribosylamine + ATP C10H12N5O13P3 + Glycine => ADP C10H12N5O10P2 + H+ + N1-(5-Phospho-D-ribosyl)glycinamide + Phosphate  (cytosol)
   Genes: CylT004435-RA or CylT004644-RA or CylT007505-RA or CylT011187-RA or CylT019365-RA
   Note: Reaction included by getModelFromHomology

31. 5'-nucleotidase (AMP) (NTD7), EC 3.1.3.5
   AMP C10H12N5O7P + H2O => Adenosine + Phosphate  (cytosol)
   Genes: CylT003149-RA or CylT018571-RA
   Note: Reaction included by getModelFromHomology

32. Purine-nucleoside phosphorylase (Adenosine) (PUNP1), EC 2.4.2.1
   Adenine + Alpha-D-Ribose 1-phosphate <=> Adenosine + Phosphate  (cytosol)
   Genes: CylT002581-RA
   Note: Reaction included by getModelFromHomology

33. Adenosine kinase (ADNK1), EC 2.7.1.20, 2.7.1.74
   ATP C10H12N5O13P3 + Adenosine => ADP C10H12N5O10P2 + AMP C10H12N5O7P + H+  (cytosol)
   Genes: CylT015818-RA
   Note: Reaction included by getModelFromHomology

34. Adenosine deaminase (ADA), EC 3.5.4.4
   Adenosine + H+ + H2O => Ammonium + Inosine  (cytosol)
   Genes: CylT024641-RA
   Note: Reaction included by getModelFromHomology

35. 5'-nucleotidase (dAMP) (NTD6), EC 3.1.3.5, 3.1.3.89
   DAMP C10H12N5O6P + H2O <=> Deoxyadenosine + Phosphate  (cytosol)
   Genes: CylT003149-RA or CylT018571-RA
   Note: Reaction included by getModelFromHomology

36. Purine-nucleoside phosphorylase (Deoxyadenosine) (PUNP2), EC 2.4.2.1
   2-Deoxy-D-ribose 1-phosphate + Adenine <=> Deoxyadenosine + Phosphate  (cytosol)
   Genes: CylT002581-RA
   Note: Reaction included by getModelFromHomology

37. Deoxyadenosine deaminase (DADA), EC 3.5.4.4
   Deoxyadenosine + H+ + H2O => Ammonium + Deoxyinosine  (cytosol)
   Genes: CylT024641-RA
   Note: Reaction included by getModelFromHomology

38. Purine-nucleoside phosphorylase (Deoxyinosine) (PUNP6), EC 2.4.2.1, 2.4.2.4
   2-Deoxy-D-ribose 1-phosphate + Hypoxanthine <=> Deoxyinosine + Phosphate  (cytosol)
   Genes: CylT002581-RA
   Note: Reaction included by getModelFromHomology

39. Purine-nucleoside phosphorylase (Deoxyguanosine) (PUNP4), EC 2.4.2.1, 2.4.2.4
   2-Deoxy-D-ribose 1-phosphate + Guanine <=> Deoxyguanosine + Phosphate  (cytosol)
   Genes: CylT002581-RA
   Note: Reaction included by getModelFromHomology

40. 5'-nucleotidase (dGMP) (NTD8), EC 3.1.3.5, 3.1.3.89
   DGMP C10H12N5O7P + H2O <=> Deoxyguanosine + Phosphate  (cytosol)
   Genes: CylT003149-RA or CylT018571-RA
   Note: Reaction included by getModelFromHomology

41. Hypoxanthine dehydrogenase (HXAND), EC 1.17.1.4
   H2O + Hypoxanthine + NAD+ => H+ + NADH + Xanthine  (cytosol)
   Genes: CylT002615-RA
   Note: Reaction included by getModelFromHomology

42. Xanthine  oxidase (XAO), EC 1.17.3.2
   H2O + O2 + Xanthine => Hydrogen peroxide + Urate C5H4N4O3  (cytosol)
   Genes: CylT002615-RA
   Note: Reaction included by getModelFromHomology

43. Allantoate amidinohydrolase  reversible (ALLTAHr), EC 3.5.3.4
   (-)-Ureidoglycolate + Urea CH4N2O <=> Allantoate + H2O  (cytosol)
   Genes: CylT019875-RA or CylT026860-RA
   Note: Reaction included by getModelFromHomology

44. Sulfate adenylyltransferase (SADT), EC 2.7.7.4
   ATP C10H12N5O13P3 + H+ + Sulfate => Adenosine 5'-phosphosulfate + Diphosphate  (cytosol)
   Genes: CylT000852-RA or CylT003964-RA or CylT023618-RA
   Note: Reaction included by getModelFromHomology

45. Guanylate cyclase (GUACYC), EC 4.6.1.1, 4.6.1.2
   GTP C10H12N5O14P3 => 3',5'-Cyclic GMP + Diphosphate  (cytosol)
   Genes: CylT000042-RA or CylT000043-RA or CylT000614-RA or CylT001719-RA or CylT001771-RA or CylT003756-RA or CylT003761-RA or CylT003762-RA or CylT003763-RA or CylT003774-RA or CylT003783-RA or CylT003784-RA or CylT003828-RA or CylT003830-RA or CylT003838-RA or CylT003841-RA or CylT003842-RA or CylT003880-RA or CylT005977-RA or CylT008234-RA or CylT008819-RA or CylT008855-RA or CylT009958-RA or CylT009965-RA or CylT011736-RA or CylT011866-RA or CylT011879-RA or CylT011940-RA or CylT011956-RA or CylT011958-RA or CylT012777-RA or CylT012780-RA or CylT012783-RA or CylT014890-RA or CylT014951-RA or CylT014952-RA or CylT014954-RA or CylT015570-RA or CylT015572-RA or CylT015575-RA or CylT017024-RA or CylT017319-RA or CylT017575-RA or CylT017791-RA or CylT018009-RA or CylT018431-RA or CylT018695-RA or CylT018911-RA or CylT019001-RA or CylT019247-RA or CylT019412-RA or CylT019752-RA or CylT021493-RA or CylT022766-RA or CylT022957-RA or CylT023038-RA or CylT023116-RA or CylT023271-RA or CylT023314-RA or CylT023330-RA or CylT023545-RA or CylT023604-RA or CylT023858-RA or CylT023861-RA or CylT023865-RA or CylT023866-RA or CylT024410-RA or CylT025257-RA or CylT025721-RA or CylT025736-RA or CylT025737-RA or CylT025738-RA or CylT025788-RA or CylT026658-RA or CylT027252-RA or CylT027257-RA or CylT027311-RA or CylT028848-RA or CylT028862-RA or CylT028868-RA or CylT028869-RA or CylT029143-RA or CylT029795-RA
   Note: Reaction included by getModelFromHomology

46. ATP:GTP 3'-diphosphotransferase (GTPDPK_1), EC 2.7.6.5
   ATP C10H12N5O13P3 + GTP C10H12N5O14P3 => AMP C10H12N5O7P + Guanosine 3'-diphosphate 5'-triphosphate  (cytosol)
   Genes: CylT001030-RA
   Note: Reaction included by getModelFromHomology

47. Guanosine-5'-triphosphate,3'-diphosphate diphosphatase (GTPDPDP), EC 3.6.1.11, 3.6.1.40
   Guanosine 3'-diphosphate 5'-triphosphate + H2O <=> H+ + Phosphate + Guanosine 3',5'-bis(diphosphate)  (cytosol)
   Genes: CylT001481-RA

48. Adenylate kinase (ADK1_EXP_3), EC 2.7.4.3
   AMP C10H12N5O7P + ATP C10H12N5O13P3 => 2 ADP C10H12N5O10P2  (cytosol)
   Genes: CylT024376-RA
   Note: Reaction included by getModelFromHomology

49. Deoxyadenylate kinase (DADK_EXP_3), EC 2.7.4.11, 2.7.4.13, 2.7.4.3
   ATP C10H12N5O13P3 + DAMP C10H12N5O6P => ADP C10H12N5O10P2 + DADP C10H12N5O9P2  (cytosol)
   Genes: CylT024376-RA
   Note: Reaction included by getModelFromHomology

50. DATP:pyruvate O2-phosphotransferase Purine metabolism EC:2.7.1.40 (r0280)
   DADP C10H12N5O9P2 + H+ + Phosphoenolpyruvate => DATP C10H12N5O12P3 + Pyruvate  (cytosol)
   Genes: CylT006159-RA or CylT006237-RA or CylT013595-RA or CylT016836-RA
   Note: Reaction included by getModelFromHomology

51. Nucleoside-diphosphate kinase (ATP:dADP) (NDPK8), EC 2.7.4.6
   ATP C10H12N5O13P3 + DADP C10H12N5O9P2 => ADP C10H12N5O10P2 + DATP C10H12N5O12P3  (cytosol)
   Genes: CylT002234-RA or CylT004545-RA or CylT007589-RA or CylT011031-RA or CylT013659-RA or CylT018575-RA or CylT019465-RA

52. Adenylate kinase (ADK1), EC 2.7.4.3
   AMP C10H12N5O7P + ATP C10H12N5O13P3 => 2 ADP C10H12N5O10P2  (cytosol)
   Genes: CylT005262-RA or CylT007779-RA or CylT016085-RA or CylT019037-RA or CylT019450-RA or CylT022174-RA

53. Adenine phosphoribosyltransferase (ADPT), EC 2.4.2.7, 2.4.2.8
   5-Phospho-alpha-D-ribose 1-diphosphate + Adenine <=> AMP C10H12N5O7P + Diphosphate  (cytosol)
   Genes: CylT018929-RA

54. Allantoinase (ALLTN), EC 3.5.2.5
   H2O + Allantoin => Allantoate + H+  (cytosol)
   Genes: CylT003023-RA or CylT003024-RA

55. Deoxyadenylate kinase (DADK), EC 2.7.4.11, 2.7.4.13, 2.7.4.3
   ATP C10H12N5O13P3 + DAMP C10H12N5O6P => ADP C10H12N5O10P2 + DADP C10H12N5O9P2  (cytosol)
   Genes: CylT005262-RA or CylT007779-RA or CylT016085-RA or CylT019037-RA or CylT019450-RA or CylT022174-RA

56. Dinucleosidetriphosphatase (DNTP), EC 3.6.1.29
   H2O + P1,P3-Bis(5'-adenosyl) triphosphate => ADP C10H12N5O10P2 + AMP C10H12N5O7P + 2 H+  (cytosol)
   Genes: CylT009114-RA

57. IDP-apyrase (IDPA), EC 3.6.1.5, 3.6.1.6, 3.6.1.64
   H2O + IDP => H+ + IMP C10H11N4O8P + Phosphate  (cytosol)
   Genes: CylT005760-RA or CylT012535-RA or CylT027882-RA

58. Nucleoside diphosphatase  ADP (NDP1), EC 3.1.3, 3.1.3.2, 3.6.1.15
   ADP C10H12N5O10P2 + H2O => AMP C10H12N5O7P + H+ + Phosphate  (cytosol)
   Genes: CylT008079-RA

59. Nucleoside diphosphatase  GDP (NDP3), EC 3.6.1.42, 3.6.1.5, 3.6.1.6
   GDP C10H12N5O11P2 + H2O => GMP C10H12N5O8P + H+ + Phosphate  (cytosol)
   Genes: CylT005760-RA or CylT012535-RA or CylT027882-RA

60. Nucleoside-diphosphate kinase (ATP:GDP) (NDPK1), EC 2.7.4.6
   ATP C10H12N5O13P3 + GDP C10H12N5O11P2 => ADP C10H12N5O10P2 + GTP C10H12N5O14P3  (cytosol)
   Genes: CylT002234-RA or CylT004545-RA or CylT007589-RA or CylT011031-RA or CylT013659-RA or CylT018575-RA or CylT019465-RA

61. Nucleoside diphosphate kinase  ATPIDP (NDPK9), EC 2.7.4.6
   ATP C10H12N5O13P3 + IDP => ADP C10H12N5O10P2 + ITP  (cytosol)
   Genes: CylT002234-RA or CylT004545-RA or CylT007589-RA or CylT011031-RA or CylT013659-RA or CylT018575-RA or CylT019465-RA

62. Nucleoside-triphosphatase (ITP) (NTP10), EC 3.6.1, 3.6.1.5
   H+ + Phosphate + IDP => H2O + ITP  (cytosol)
   Genes: CylT008079-RA

63. Nucleoside-triphosphatase (GTP) (NTP3), EC 3.6.1.15, 3.6.1.5, 3.6.5.1
   GTP C10H12N5O14P3 + H2O => GDP C10H12N5O11P2 + H+ + Phosphate  (cytosol)
   Genes: CylT018382-RA

64. 3',5'-cyclic-nucleotide phosphodiesterase (PDE1), EC 3.1.4.17, 3.1.4.53
   H2O + CAMP => AMP C10H12N5O7P + H+  (cytosol)
   Genes: CylT000676-RA

65. DGTP:pyruvate 2-O-phosphotransferase, cytosol (AGPOP), EC 2.7.1.40
   DGDP C10H12N5O10P2 + H+ + Phosphoenolpyruvate => DGTP C10H12N5O13P3 + Pyruvate  (cytosol)
   Genes: CylT006159-RA or CylT006237-RA or CylT013595-RA or CylT016836-RA
   Note: Reaction included by getModelFromHomology

66. Nucleoside triphosphate pyrophosphorylase (dgtp) (NTPP1), EC 3.6.1.-, 3.6.1.19, 3.6.1.9
   DGTP C10H12N5O13P3 + H2O => DGMP C10H12N5O7P + Diphosphate + H+  (cytosol)
   Genes: CylT019381-RA

67. Deoxyguanylate kinase (dGMP:ATP) (DGK1_EXP_2), EC 2.7.4.12, 2.7.4.13, 2.7.4.8
   ATP C10H12N5O13P3 + DGMP C10H12N5O7P => ADP C10H12N5O10P2 + DGDP C10H12N5O10P2  (cytosol)
   Genes: CylT001092-RA or CylT007619-RA
   Note: Reaction included by getModelFromHomology

68. Nucleoside-diphosphate kinase (ATP:dGDP) (NDPK5), EC 2.7.4.6
   ATP C10H12N5O13P3 + DGDP C10H12N5O10P2 => ADP C10H12N5O10P2 + DGTP C10H12N5O13P3  (cytosol)
   Genes: CylT002234-RA or CylT004545-RA or CylT007589-RA or CylT011031-RA or CylT013659-RA or CylT018575-RA or CylT019465-RA

69. Deoxyguanylate kinase (dGMP:ATP) (DGK1), EC 2.7.4.12, 2.7.4.13, 2.7.4.8
   ATP C10H12N5O13P3 + DGMP C10H12N5O7P => ADP C10H12N5O10P2 + DGDP C10H12N5O10P2  (cytosol)
   Genes: CylT001092-RA or CylT007619-RA or CylT010997-RA or CylT024556-RA